AGORA2 Escherichia coli 07798: Purine catabolism
Organism: Escherichia coli 07798
17 reactions and 28 genes.

1. 5aizc decarboxylase, EC 4.1.1.21
   5-amino-1-(5-phospho-D-ribosyl)imidazole-4-carboxylate + H+ -> 5-amino-1-(5-phospho-D-ribosyl)imidazole + CO2  (cytosol)
   Genes: (BE42_RS19805 and BE42_RS19800) or BE42_RS19805 or BE42_RS19800

2. 5-Hydroxyisourate amidohydrolase
   5-Hydroxyisourate + H2O <-> 5-Hydroxy-2-oxo-4-ureido-2,5-dihydro-1H-imidazole-5-carboxylate + H+  (cytosol)
   Genes: WP_000126543.1 or BE42_RS16590

3. Adenosine Deaminase, EC 3.5.4.4
   Adenosine + H2O + H+ -> Inosine + Ammonium  (cytosol)
   Genes: BE42_RS13140 or WP_000567505.1

4. Purine-Nucleoside Phosphorylase (Inosine), EC 2.4.2.1, 2.4.2.15
   Inosine + phosphate <-> Hypoxanthine + alpha-D-Ribose 1-phosphate  (cytosol)
   Genes: BE42_RS22365 or BE42_RS09420 or (WP_000224879.1 or WP_000194407.1)

5. Purine-Nucleoside Phosphorylase (Deoxyinosine), EC 2.4.2.1, 2.4.2.4
   Deoxyinosine + phosphate <-> 2-Deoxy-D-ribose 1-phosphate + Hypoxanthine  (cytosol)
   Genes: BE42_RS22365 or BE42_RS09420 or (WP_000224879.1 or WP_000194407.1)

6. Purine-Nucleoside Phosphorylase (Deoxyadenosine), EC 2.4.2.1
   2-deoxyadenosine + phosphate <-> 2-Deoxy-D-ribose 1-phosphate + Adenine  (cytosol)
   Genes: BE42_RS22365 or BE42_RS09420 or (WP_000224879.1 or WP_000194407.1)

7. Purine-Nucleoside Phosphorylase (Deoxyguanosine), EC 2.4.2.1, 2.4.2.4
   Deoxyguanosine + phosphate <-> 2-Deoxy-D-ribose 1-phosphate + Guanine  (cytosol)
   Genes: BE42_RS22365 or BE42_RS09420 or (WP_000224879.1 or WP_000194407.1)

8. Guanine Deaminase, EC 3.5.4.3
   Guanine + H2O + H+ -> Ammonium + Xanthine  (cytosol)
   Genes: (WP_001307382.1 or BE42_RS07445) or (BE42_RS13140 or WP_000567505.1)

9. Xanthine phosphoribosyltransferase, reversible, EC 2.4.2.22, 2.4.2.8
   Diphosphate + Xanthosine 5-phosphate <-> 5-Phospho-alpha-D-ribose 1-diphosphate + Xanthine  (cytosol)
   Genes: BE42_RS21690 or BE42_RS20920 or WP_001291991.1

10. Xanthine:NAD+ Oxidoreductase, EC 1.17.1.4
   H2O + NAD+ + Xanthine -> H+ + NADH + Urate  (cytosol)
   Genes: BE42_RS07520 and BE42_RS07525 and BE42_RS07530

11. Purine-Nucleoside Phosphorylase (Guanosine), EC 2.4.2.1, 2.4.2.15
   Guanosine + phosphate <-> Guanine + alpha-D-Ribose 1-phosphate  (cytosol)
   Genes: BE42_RS22365 or BE42_RS09420 or (WP_000194407.1 or WP_000224879.1)

12. Purine nucleoside:orthophosphate ribosyltransferase
   Nebularine + phosphate <-> Purine + alpha-D-Ribose 1-phosphate  (cytosol)
   Genes: WP_000194407.1 or WP_000224879.1

13. adenosine hydrolase, EC 3.2.2.8
   Adenosine + H2O -> Adenine + D-ribose  (cytosol)
   Genes: BE42_RS22150 or BE42_RS10615

14. allantoinase, EC 3.5.2.5
   Allantoin + H2O -> allantoate + H+  (cytosol)
   Genes: BE42_RS19855

15. 5-Nucleotidase (IMP), EC 3.1.3.5, 3.1.3.99
   H2O + IMP -> Inosine + phosphate  (cytosol)
   Genes: BE42_RS02230 or BE42_RS02225 or BE42_RS02215 or BE42_RS19985 or WP_001242494.1

16. ureidoglycolate dehydrogenase, EC 1.1.1.154
   NAD+ + (-)-Ureidoglycolate -> H+ + NADH + Oxalureate  (cytosol)
   Genes: (BE42_RS19830 or WP_000703882.1) or (WP_000703882.1 or BE42_RS19830)

17. (S)-urdglyc[c]:nad[c]P+ oxidoreductase, EC 1.1.1.154
   NADP+ + (-)-Ureidoglycolate <-> H+ + NADPH + Oxalureate  (cytosol)
   Genes: (BE42_RS19830 or WP_000703882.1) or (BE42_RS19830 or WP_000703882.1)